Xylene degradation in Lactobacillus gasseri (strain ATCC 33323 / DSM 20243)
Subsystem of Path2Models BMID000000141158, a genome-scale metabolic model of Lactobacillus gasseri (strain ATCC 33323 / DSM 20243). It holds 2 reactions and 3 genes.
The model assigns no subsystems; reactions are grouped by the KEGG pathway of their KEGG reaction, so a group may be only a fragment of its pathway. Arrows are two-way because the pipeline did not curate directions.

1. acetaldehyde:NAD+ oxidoreductase (CoA-acetylating) (MNXR353_i), EC 1.2.1.10
   H(+) + NADH(2-) + acetyl-CoA(4-) ⇌ CoA + acetaldehyde + NAD(+)  (intracellular)
   Genes: adhE or MetaCyc_GHTY_1561_MONOMER

2. 2-Hydroxy-5-methyl-cis,cis-muconate 2-Oxo-5-methyl-cis-muconate isomerase (MNXR30526_i), EC 5.3.2.-
   2-Hydroxy-5-methyl-cis,cis-muconate ⇌ 5-methyl-2-oxo-3-hexene-1,6-dioate  (intracellular)
   Genes: LGAS_RS03640

Genes: adhE, MetaCyc_GHTY_1561_MONOMER, LGAS_RS03640